Cardiolipin Biosynthesis CL(10:0/14:1(11Z)/20:0/22:1(9Z)) (SMP0003634, PW004432)

Organism: Saccharomyces cerevisiae
Category: Metabolite Pathway / Metabolic

Summary:
The biosynthesis of cardiolipin (CL) begins in the endoplasmic reticulum. Glycerone phosphate interacts with an NADPH resulting in the release of NADP and glycerol 3-phosphate. Glycerol 3-phosphate reacts with glycerol-3-phosphate O-acyltransferase resulting in the release of 1-acyl-sn-glycerol 3-phosphate (lysophosphatidic acid or LysoPA). The resulting compound reacts with an acyl-CoA via lysophosphatidate acyltransferase, resulting in the release of a phosphatidic acid (PA or 1,2-diacyl-sn-glycerol 3-phosphate). Phosphatidic acid is transported to the mitochondrial outer membrane. Once in, it gets transported into the mitochondrial inner membrane. The phosphatidic acid reacts with cytidine triphosphate through a phosphatidate cytidyltransferase resulting in the release of a CDP-diacylglycerol (CDP-DG). The resulting compound reacts with a glycerol 3-phosphate through a CDP-diacylglycerol-glycerol-3-phosphate 3-phosphatidyltransferase resulting in the release of cytidine monophosphate and phosphatidylglycerophosphate (PGP). PGP reacts with phosphatidylglycerophosphatase GEP4 resulting in the release of phosphatidylglycerol (PG). PG reacts with a CDP-DG through a cardiolipin synthase resulting in the release of CL and cytidine monophosphate. Cardiolipin remodelling begins with the removal of an acyl chain to form 1-monolysocardiolipin (1-MLCL) via the lipase Cld1p. This is followed by the enzyme Taz1p transferring an acyl chain from a phospholipid (e.g. phosphatidylcholine) to reform cardiolipin.

Reactions:
1. Hydrogen Ion + Glycerone phosphate + NADPH => NADP + Glycerol 3-phosphate
2. (2E)-Hexadecenoyl-CoA + Glycerol 3-phosphate => Coenzyme A + 1-palmitoylglycerol 3-phosphate; catalysed by Glycerol-3-phosphate O-acyltransferase (GPT2, SCT1)
3. Palmityl-CoA + 1-palmitoylglycerol 3-phosphate => Coenzyme A + PA(10:0/14:1(11Z)); catalysed by oleoyl-CoA: lysophosphatidate acyltransferase (LOA1, ALE1, TGL4, SLC1, TGL5)
4. Transport: PA(10:0/14:1(11Z)) [Endoplasmic Reticulum] => PA(10:0/14:1(11Z)) [Mitochondrial Outer Membrane]; transporter: ERMES COMPLEX (MMM1, MDM12, MDM10, MDM34)
5. Transport: PA(10:0/14:1(11Z)) [Mitochondrial Outer Membrane] => PA(10:0/14:1(11Z)) [Inner Membrane]; transporter: Ups1/Mdm35p heterodimer (UPS1, MDM35)
6. Cytidine triphosphate + Hydrogen Ion + PA(10:0/14:1(11Z)) => CDP-DG(10:0/14:1(11Z)) + Pyrophosphate; catalysed by Phosphatidate cytidylyltransferase (CDS1, TAM41); EC 2.7.7.41
7. CDP-DG(10:0/14:1(11Z)) + Glycerol 3-phosphate => Cytidine monophosphate + PGP(16:0/16:0) + Hydrogen Ion; catalysed by CDP-diacylglycerol--glycerol-3-phosphate 3-phosphatidyltransferase (PGS1); EC 2.7.8.5
8. Water + PGP(16:0/16:0) => PG(16:0/16:0) + Phosphate; catalysed by Phosphatidylglycerophosphatase GEP4, mitochondrial (GEP4); EC 3.1.3.27
9. PG(16:0/16:0) + CDP-DG(20:0/22:1(9Z)) => Cytidine monophosphate + CL(10:0/14:1(11Z)/20:0/22:1(9Z)) + Hydrogen Ion; catalysed by Cardiolipin synthase (CMP-forming) (CRD1); EC 2.7.8.41
10. CL(10:0/14:1(11Z)/20:0/22:1(9Z)) => CL(10:0/14:1(11Z)/20:0/22:1(9Z)) (the change is not specified)
11. CL(10:0/14:1(11Z)/20:0/22:1(9Z)) => 1-MLCL(0:0/16:0/16:0/16:0); catalysed by lipase Cldp1 (CENPK1137D_3078)
12. 1-MLCL(0:0/16:0/16:0/16:0) => 2-MLCL(16:0/16:0/16:0/0:0)
13. 2-MLCL(16:0/16:0/16:0/0:0) => 2-MLCL(16:0/16:0/16:0/0:0) (the change is not specified)
14. 2-MLCL(16:0/16:0/16:0/0:0) => CL(10:0/14:1(11Z)/20:0/22:1(9Z)); catalysed by transacylase Taz1p (CENPK1137D_1833)

Proteins:
Glycerol-3-phosphate O-acyltransferase 2 (GPT2, P36148); Glycerol-3-phosphate O-acyltransferase 1 (SCT1, P32784); acyl-CoA:lyso-phospholipid acyltransferase (ALE1, Q08548); Probable 1-acyl-sn-glycerol-3-phosphate acyltransferase (SLC1, P33333); Lipase 4 (TGL4, P36165); Lysophosphatidic acid:oleoyl-CoA acyltransferase 1 (LOA1, Q06508); Lipase 5 (TGL5, Q12043); CDP-diacylglycerol--glycerol-3-phosphate 3-phosphatidyltransferase (PGS1, P25578); Phosphatidate cytidylyltransferase, mitochondrial (TAM41, P53230); Phosphatidylglycerophosphatase GEP4, mitochondrial (GEP4, P38812); Protein UPS1, mitochondrial (UPS1, Q05776); Mitochondrial distribution and morphology protein 34 (MDM34, P53083); Phosphatidate cytidylyltransferase (CDS1, P38221); Mitochondrial distribution and morphology protein 35 (MDM35, O60200); Maintenance of mitochondrial morphology protein 1 (MMM1, P41800); Mitochondrial distribution and morphology protein 10 (MDM10, P18409); Mitochondrial distribution and morphology protein 12 (MDM12, Q92328); Cardiolipin synthase (CMP-forming) (CRD1, Q07560); lipase Cldp1 (CENPK1137D_3078, N1P9W4); transacylase Taz1p (CENPK1137D_1833, N1NWI7)

Metabolites:
(2E)-Hexadecenoyl-CoA; 1-MLCL(0:0/16:0/16:0/16:0); 1-palmitoylglycerol 3-phosphate; 2-MLCL(16:0/16:0/16:0/0:0); CDP-DG(10:0/14:1(11Z)); CDP-DG(20:0/22:1(9Z)); CL(10:0/14:1(11Z)/20:0/22:1(9Z)); Coenzyme A; Cytidine monophosphate; Cytidine triphosphate; Glycerol 3-phosphate; Glycerone phosphate; Hydrogen Ion; NADP; NADPH; PA(10:0/14:1(11Z)); PG(16:0/16:0); PGP(16:0/16:0); Palmityl-CoA; Phosphate; Pyrophosphate; Water

References:
PMID 8196651, PMID 7961476, PMID 15210723, PMID 7476212, PMID 8789261, PMID 9169874, PMID 11544256, PMID 8196765, PMID 24374639, PMID 7608137, PMID 1332308, PMID 8972579, PMID 8203164